Glycerophospholipid metabolism in Enterococcus faecalis (strain ATCC 47077 / OG1RF)
Subsystem of Path2Models BMID000000142649, a genome-scale metabolic model of Enterococcus faecalis (strain ATCC 47077 / OG1RF). It holds 14 reactions and 15 genes.
The model assigns no subsystems; reactions are grouped by the KEGG pathway of their KEGG reaction, so a group may be only a fragment of its pathway. Arrows are two-way because the pipeline did not curate directions.

reaction | equation | compartment | EC | gene rule | PMID
MNXR2803_i: sn-Glycero-3-phosphoethanolamine glycerophosphohydrolase | H2O + sn-glycero-3-phosphoethanolamine zwitterion <=> H(+) + ethanolamine + sn-glycerol 3-phosphate(2-) | intracellular | 3.1.4.2, 3.1.4.46 | OG1RF_10511 or OG1RF_11570 or OG1RF_11705 | -
MNXR1921_i: ethanolamine ammonia-lyase (acetaldehyde-forming) | NH4(+) + acetaldehyde <=> ethanolamine | intracellular | 4.3.1.7 | OG1RF_11343 or OG1RF_11344 or OG1RF_11345 | -
MNXR6027_i: acyl-CoA:sn-glycerol-3-phosphate 1-O-acyltransferase | CoA + 1-acyl-sn-glycerol 3-phosphate <=> acyl-CoA + sn-glycerol 3-phosphate(2-) | intracellular | 2.3.1.15 | OG1RF_11355 or OG1RF_12372 | -
MNXR7806_i: acyl-CoA:1-acyl-sn-glycerol-3-phosphate 2-O-acyltransferase | a 1,2-diacylglycerol-3-phosphate + CoA <=> 1-acyl-sn-glycerol 3-phosphate + acyl-CoA | intracellular | 2.3.1.51 | OG1RF_12060 | -
MNXR2438_i: sn-Glycerol-3-phosphate:NAD+ 2-oxidoreductase | H(+) + NADH(2-) + glycerone phosphate <=> sn-glycerol 3-phosphate(2-) + NAD(+) | intracellular | 1.1.1.261, 1.1.1.8, 1.1.1.94 | OG1RF_11458 | -
MNXR2439_i: sn-Glycerol-3-phosphate:NADP+ 2-oxidoreductase | H(+) + NADPH + glycerone phosphate <=> NADP(+) + sn-glycerol 3-phosphate(2-) | intracellular | 1.1.1.261, 1.1.1.94 | OG1RF_11458 | -
MNXR2802_i: sn-Glycero-3-phosphocholine glycerophosphohydrolase | H2O + L-alpha-glycerophosphocholine <=> H(+) + sn-glycerol 3-phosphate(2-) + choline | intracellular | 3.1.4.2, 3.1.4.46 | OG1RF_10511 or OG1RF_11570 or OG1RF_11705 | -
MNXR1099_i: CDP-diacylglycerol:sn-glycerol-3-phosphate 3-phosphatidyltransferase | H(+) + CMP + 3-(3-sn-phosphatidyl)-sn-glycerol 1-phosphate <=> a CDP-diacylglycerol + sn-glycerol 3-phosphate(2-) | intracellular | 2.7.8.5 | OG1RF_12410 | -
MNXR5890_i: CTP:phosphatidate cytidyltransferase | H(+) + diphosphate(3-) + a CDP-diacylglycerol <=> H(+) + a 1,2-diacylglycerol-3-phosphate + CTP(3-) | intracellular | 2.7.7.41 | OG1RF_11914 | -
MNXR1417_i: ATP:1,2-diacylglycerol 3-phosphotransferase | H(+) + a 1,2-diacylglycerol-3-phosphate + ADP <=> ATP + 1,2-diacyl-sn-glycerol | intracellular | 2.7.1.107 | OG1RF_11843 | -
MNXR4097_i: 1,2-diacyl-sn-glycerol 3-phosphate phosphohydrolase | 1,2-diacyl-sn-glycerol + phosphate <=> a 1,2-diacylglycerol-3-phosphate + H2O | intracellular | 3.1.3.4, 3.1.3.81 | OG1RF_11843 | -
MNXR61271_i: CTP:1,2-diacyl-sn-glycerol 3-phosphotransferase | H(+) + a 1,2-diacylglycerol-3-phosphate + CDP <=> 1,2-diacyl-sn-glycerol + CTP(3-) | intracellular | 2.7.1.174 | OG1RF_11843 | -
MNXR59314_i: CDP-diacylglycerol:phosphatidylglycerol 3-phosphatidyltransferase | H(+) + CMP + a cardiolipin <=> a CDP-diacylglycerol + sn-glycerol 3-phosphate(2-) | intracellular | 2.7.8.-, 2.7.8.5 | OG1RF_10364 or OG1RF_11324 | -
MNXR56282_i: R07390 | alditol + a cardiolipin <=> 2 sn-glycerol 3-phosphate(2-) | intracellular | 2.7.8.- | OG1RF_10364 or OG1RF_11324 | -

Genes: OG1RF_12060, OG1RF_11355, OG1RF_12372, OG1RF_11843, OG1RF_10511, OG1RF_11570, OG1RF_11705, OG1RF_11458, OG1RF_11343, OG1RF_11344, OG1RF_11345, OG1RF_11914, OG1RF_12410, OG1RF_10364, OG1RF_11324